Selenocompound metabolism in an organism or community that the file does not name
Subsystem of 1496.3067.PATRIC.KEGGprot.bhi (csbl/cdifficile_diet_interactions), a genome-scale metabolic model of an organism or community that the file does not name. It holds 8 reactions and 25 genes.
The model file names no subsystems; reactions are grouped by the subsystem or pathway that their identifiers have in BiGG, VMH, KEGG or MetaCyc, so a group may be only a fragment of its pathway.
Identifiers like cdf:CD630_24840 are KEGG genes, often of other species, which seem to stand in for this genome's matching genes.

- Selenocystathionine + H2O <-> Selenohomocysteine + NH3 + Pyruvate in the cytosol. Selenocystathionine L-homocysteine-lyase (deaminating) (EC 4.4.1.8), encoded by cdf:CD630_24840 or cdf:CD630_27330 or fpe:Ferpe_0257 or cdf:CD630_26960 or cdf:CD630_34410.
- 5-Methyltetrahydropteroyltri-L-glutamate + Selenohomocysteine <-> Tetrahydropteroyltri-L-glutamate + Selenomethionine in the cytosol. 5-methyltetrahydropteroyltri-L-glutamate:L-selenohomocysteine Se-methyltransferase (EC 2.1.1.13, 2.1.1.14), encoded by cdf:CD630_35960 or eel:EUBELI_01383.
- Selenomethionine + H2O <-> Methaneselenol + NH3 + 2-Oxobutyrate in the cytosol. Selenomethionine methanethiol-lyase (deaminating) (EC 4.4.1.1, 4.4.1.11), encoded by cbi:CLJ_B0032 or cdf:CD630_35770.
- Methylselenic acid + 2 NADPH + 3 H+ <-> Methaneselenol + 2 H2O + 2 NADP in the cytosol. methaneselenol:NADP+ oxidoreductase (EC 1.8.1.9), encoded by mcht:MCHIJ_41150 or mkr:MKOR_10210 or cdf:CD630_21170 or pdc:CDIF630_01876 or cdf:CD630_23560 or chy:CHY_0560 or psor:RSJ16_02515.
- Selenite + 3 NADPH + 4 H+ <-> Selenide + 3 H2O + 3 NADP in the cytosol. Hydrogen selenide:NADP+ oxidoreductase (EC 1.8.1.-, 1.8.1.9), encoded by mcht:MCHIJ_41150 or mkr:MKOR_10210 or cdf:CD630_21170 or pdc:CDIF630_01876 or cdf:CD630_23560 or chy:CHY_0560 or psor:RSJ16_02515.
- H2O + ATP + Selenide <-> Selenophosphate + Phosphate + AMP + H+ in the cytosol. Selenide,Water Dikinase (EC 2.7.9.3), encoded by cdf:CD630_24960.
- L-Seryl-tRNA(Sec) + Selenophosphate <-> L-Selenocysteinyl-tRNA(Sec) + Phosphate + 2 H+ in the cytosol. Selenocysteine synthase (EC 2.9.1.1), encoded by pdc:CDIF630_02742 or cdf:CD630_36420.
- Selenate + ATP <-> PPi + Adenylylselenate in the cytosol. ATP:selenate adenylyltransferase (EC 2.7.7.4), encoded by dvn:HQ394_03370 or age:AA314_06455 or cace:CACET_c13400 or siw:GH266_22410 or pmob:HG718_01310 or ebi:EbC_35320.

Genes: cdf:CD630_24840, cdf:CD630_27330, fpe:Ferpe_0257, cdf:CD630_26960, cdf:CD630_34410, mcht:MCHIJ_41150, mkr:MKOR_10210, cdf:CD630_21170, pdc:CDIF630_01876, cdf:CD630_23560, chy:CHY_0560, psor:RSJ16_02515, dvn:HQ394_03370, age:AA314_06455, cace:CACET_c13400, siw:GH266_22410, pmob:HG718_01310, ebi:EbC_35320, cbi:CLJ_B0032, cdf:CD630_35770, cdf:CD630_24960, cdf:CD630_35960, eel:EUBELI_01383, pdc:CDIF630_02742, cdf:CD630_36420